One subsystem of AGORA2 Salmonella enterica subsp enterica serovar Newport str CVM 35202, a genome-scale metabolic model of Salmonella enterica subsp enterica serovar Newport str CVM 35202, version 2.01: 9 reactions and 11 genes.

1. 4 hydroxybenzoate carboxy lyase phenol forming
   4-hydroxybenzoate + H+ <-> CO2 + Phenol  (cytosol)
   Genes: SEEN202_RS37070

2. Aryl dialkyl phosphate hydrolase
   Aryl dialkyl phosphate + H2O <-> Dialkyl phosphate + H+ + Phenol  (cytosol)
   Genes: WP_001532879.1 or SEEN202_RS46610

3. 4-Nitrophenyl phosphate phosphohydrolase, EC 3.1.3.1, 3.1.3.2, 3.1.3.41
   4-nitrophenyl phosphate(2-) + H2O -> H+ + phosphate + 4-Hydroxynitrobenzene, p-Nitrophenol  (cytosol)
   Genes: WP_000985583.1 or WP_000217910.1

4. ATP:anthranilate N-adenylyltransferase
   anthranilate + ATP <-> N-Adenylylanthranilate + Diphosphate  (cytosol)
   Genes: SEEN202_RS42880

5. 4-aminobenzoate,NADPH:oxygen oxidoreductase (1-hydroxylating, decarboxylating)
   4-Aminobenzoate + 2 H+ + NADPH + O2 -> 4-Aminophenol + CO2 + H2O + NADP+  (cytosol)
   Genes: SEEN202_RS36185

6. 4-aminobenzoate,NADH:oxygen oxidoreductase (1-hydroxylating, decarboxylating)
   4-Aminobenzoate + 2 H+ + NADH + O2 -> 4-Aminophenol + CO2 + H2O + NAD+  (cytosol)
   Genes: SEEN202_RS36185

7. Acylamide aminohydrolase, EC 3.5.1.4
   Benzamide + H2O -> benzoate + Ammonium  (cytosol)
   Genes: SEEN202_RS46000 or SEEN202_RS47535

8. Dihydrophloroglucinol hydrolase
   Dihydrophloroglucinol + H2O <-> 3-Hydroxy-5-oxohexanoate + H+  (cytosol)
   Genes: SEEN202_RS40525

9. Mandelonitrile benzaldehyde-lyase
   Benzaldehyde cyanohydrin <-> Benzaldehyde + hydrogen cyanide  (cytosol)
   Genes: WP_001186147.1

Subsystem: Aminobenzoate degradation